A KEGG organism pathway
Organism: Escherichia coli JJ1886 (Prokaryotes > Bacteria > Enterobacteria > Escherichia)
The steps and any description are KEGG's general ones. This genome's genes are matched to them by orthology.

## Reaction sequence 1
1. L-Valine <=> 3-Methyl-2-oxobutanoic acid. L-Valine + 2-Oxoglutarate <=> 3-Methyl-2-oxobutanoic acid + L-Glutamate (R01214, EC 2.6.1.42). Catalysed by branched-chain amino acid aminotransferase: P423_20880.
2. 3-Methyl-2-oxobutanoic acid => 2-Dehydropantoate. 5,10-Methylenetetrahydrofolate + 3-Methyl-2-oxobutanoic acid + H2O <=> Tetrahydrofolate + 2-Dehydropantoate (R01226, EC 2.1.2.11). Catalysed by 3-methyl-2-oxobutanoate hydroxymethyltransferase: panB (P423_00720).
3. 2-Dehydropantoate <=> (R)-Pantoate. (R)-Pantoate + NADP+ <=> 2-Dehydropantoate + NADPH + H+ (R02472, EC 1.1.1.169). Catalysed by 2-dehydropantoate 2-reductase: P423_02160.
4. New starting compound: L-Aspartate => beta-Alanine. L-Aspartate <=> beta-Alanine + CO2 (R00489, EC 4.1.1.11). Catalysed by aspartate 1-decarboxylase: P423_00700.
5. (R)-Pantoate + beta-Alanine => Pantothenate. ATP + (R)-Pantoate + beta-Alanine <=> AMP + Diphosphate + Pantothenate (R02473, EC 6.3.2.1). Catalysed by pantoate--beta-alanine ligase: panC (P423_00715).

## Reaction sequence 2
1. Pantothenate => D-4'-Phosphopantothenate. ATP + Pantothenate <=> ADP + D-4'-Phosphopantothenate (R03018, EC 2.7.1.33). Catalysed by type I pantothenate kinase: P423_22045.
2. D-4'-Phosphopantothenate => (R)-4'-Phosphopantothenoyl-L-cysteine. CTP + D-4'-Phosphopantothenate + L-Cysteine <=> CMP + Diphosphate + (R)-4'-Phosphopantothenoyl-L-cysteine (R04231, EC 6.3.2.5). Catalysed by phosphopantothenoylcysteine decarboxylase / phosphopantothenate---cysteine ligase: P423_20210.
3. (R)-4'-Phosphopantothenoyl-L-cysteine => Pantetheine 4'-phosphate. (R)-4'-Phosphopantothenoyl-L-cysteine <=> Pantetheine 4'-phosphate + CO2 (R03269, EC 4.1.1.36). Catalysed by phosphopantothenoylcysteine decarboxylase / phosphopantothenate---cysteine ligase: P423_20210.
4. Pantetheine 4'-phosphate <=> Dephospho-CoA. ATP + Pantetheine 4'-phosphate <=> Diphosphate + Dephospho-CoA (R03035, EC 2.7.7.3). Catalysed by pantetheine-phosphate adenylyltransferase: coaD (P423_20180).
5. Dephospho-CoA => CoA. ATP + Dephospho-CoA <=> ADP + CoA (R00130, EC 2.7.1.24). Catalysed by dephospho-CoA kinase: coaE (P423_00525).

## Further reactions
  Pantetheine 4'-phosphate <=> Dephospho-CoA. Dephospho-CoA + H2O <=> Pantetheine 4'-phosphate + AMP (R03036, EC 3.6.1.9). Catalysed by nucleoside triphosphate diphosphatase: mazG (P423_15220).
  CoA + Apo-[acyl-carrier protein] => Acyl-carrier protein + Adenosine 3',5'-bisphosphate. CoA + Apo-[acyl-carrier protein] <=> Adenosine 3',5'-bisphosphate + Acyl-carrier protein (R01625, EC 2.7.8.7, 2.7.8.-). Catalysed by holo-[acyl-carrier protein] synthase: acpS (P423_14020); 4'-phosphopantetheinyl transferase: P423_19330.
  Acyl-carrier protein => Pantetheine 4'-phosphate + Apo-[acyl-carrier protein]. Acyl-carrier protein + H2O <=> Pantetheine 4'-phosphate + Apo-[acyl-carrier protein] (R01623, EC 3.1.4.14). Catalysed by acyl carrier protein phosphodiesterase: P423_02055.
  Pyruvate => (S)-2-Acetolactate. (S)-2-Acetolactate + CO2 <=> 2 Pyruvate (R00226, EC 2.2.1.6). Catalysed by acetolactate synthase I/II/III large subunit: P423_20870, P423_20430, P423_00405; acetolactate synthase I/III small subunit: P423_20425, ilvH (P423_00410); acetolactate synthase II small subunit: ilvM (P423_20875).
  (S)-2-Acetolactate => (R)-2,3-Dihydroxy-3-methylbutanoate. (R)-2,3-Dihydroxy-3-methylbutanoate + NADP+ <=> (S)-2-Acetolactate + NADPH + H+ (R04439, EC 1.1.1.86). Catalysed by ketol-acid reductoisomerase: P423_20900.
  (R)-2,3-Dihydroxy-3-methylbutanoate => 3-Methyl-2-oxobutanoic acid. (R)-2,3-Dihydroxy-3-methylbutanoate <=> 3-Methyl-2-oxobutanoic acid + H2O (R04441, EC 4.2.1.9). Catalysed by dihydroxy-acid dehydratase: P423_20885.
  5,6-Dihydrouracil <=> Uracil. 5,6-Dihydrouracil + NAD+ <=> Uracil + NADH + H+ (R00977, EC 1.3.1.1). Catalysed by dihydropyrimidine dehydrogenase (NAD+) subunit PreT: P423_12080; dihydropyrimidine dehydrogenase (NAD+) subunit PreA: P423_12085.
  5,6-Dihydrouracil => 3-Ureidopropionate. 5,6-Dihydrouracil + H2O <=> 3-Ureidopropionate (R02269, EC 3.5.2.2). Catalysed by dihydropyrimidinase: P423_15775.
  Pantetheine => Pantetheine 4'-phosphate. ATP + Pantetheine <=> ADP + Pantetheine 4'-phosphate (R02971, EC 2.7.1.33). Catalysed by type I pantothenate kinase: P423_22045.
  N-((R)-Pantothenoyl)-L-cysteine => (R)-4'-Phosphopantothenoyl-L-cysteine. ATP + N-((R)-Pantothenoyl)-L-cysteine <=> ADP + (R)-4'-Phosphopantothenoyl-L-cysteine (R04391, EC 2.7.1.33). Catalysed by type I pantothenate kinase: P423_22045.

The pathway described above: Pantothenate and CoA biosynthesis - Escherichia coli JJ1886
KEGG pathway ecoj00770
Class: Metabolism > Metabolism of cofactors and vitamins

## Modules complete in this genome
  Valine/isoleucine biosynthesis, pyruvate => valine / 2-oxobutanoate => isoleucine (M00019)
  Pantothenate biosynthesis, valine/L-aspartate => pantothenate (M00119)
  Coenzyme A biosynthesis, pantothenate => CoA (M00120)
